One subsystem of blankName (saracardoso/Metabolic_Models), a genome-scale metabolic model of Homo sapiens: 9 reactions.

1. MAR09725
   NADP+ [cytosol] + NADPH [nucleus] ⇌ NADP+ [nucleus] + NADPH [cytosol]

2. MAR00035
   (1aalpha,2beta,3alpha,11calpha)-1a,2,3,11c-tetrahydro-6,11-dimethylbenzo[6,7]phenanthro[3,4-b]oxirene-2,3-diol [cytosol] + (1R)-hydroxy-(2R)-glutathionyl-1,2-dihydronaphthalene [cytosol] + (1S)-hydroxy-(2S)-glutathionyl-1,2-dihydronaphthalene [cytosol] + 1,2-dihydroxy-3,4-epoxy-1,2,3,4-tetrahydronaphthalene [cytosol] + 1,2-naphthoquinone [cytosol] + 1,4-naphthoquinone [cytosol] + 1-naphthylamine [cytosol] + 1-nitro-5,6-dihydroxy-dihydronaphthalene [cytosol] + 1-nitro-5-glutathionyl-6-hydroxy-5,6-dihydronaphthalene [cytosol] + 1-nitro-5-hydroxy-6-glutathionyl-5,6-dihydronaphthalene [cytosol] + 1-nitro-7-glutathionyl-8-hydroxy-7,8-dihydronaphthalene [cytosol] + 1-nitro-7-hydroxy-8-glutathionyl-7,8-dihydronaphthalene [cytosol] + 2,2-dichloro-1,1-ethanediol [cytosol] + 2,3-dihydro-2-S-glutathionyl-3-hydroxy bromobenzene [cytosol] + 2-bromophenol [cytosol] + 3,4-dihydro-3-hydroxy-4-S-glutathionyl bromobenzene [cytosol] + 3-succinoylpyridine [cytosol] + 4-(methylnitrosamino)-1-(1-oxido-3-pyridinyl)-1-butanone [cytosol] + 4-(methylnitrosamino)-1-(3-pyridyl)-1-butanol glucuronide [cytosol] + 4-(methylnitrosamino)-1-(3-pyridyl-N-oxide)-1-butanol [cytosol] + 4,5-dihydro-4-hydroxy-5-S-glutathionyl-benzo[a]pyrene [cytosol] + 4-bromo-3,5-cyclohexadiene-1,2-dione [cytosol] + 6-[2,3-dihydroxy-1-(hydroxymethyl)propyl]-1,2-dihydro-7-hydroxy-9-methoxy-cyclopenta[c][1]benzopyran-3,4-dione [cytosol] + 7,8-dihydro-7-hydroxy-8-S-glutathionyl-benzo[a]pyrene [cytosol] + 7-hydroxymethyl-12-methylbenz[a]anthracene sulfate [cytosol] + 9-hydroxybenzo[a]pyrene-4,5-oxide [cytosol] + aflatoxin B1-endo-8,9-epoxide [cytosol] + aflatoxin B1-exo-8,9-epoxide-GSH [cytosol] + aflatoxin M1-8,9-epoxide [cytosol] + aflatoxin Q1 [cytosol] + benzo[a]pyrene-7,8-dihydrodiol-9,10-oxide [cytosol] + dichloroacetate [cytosol] + gamma-hydroxy-3-pyridinebutanoate [cytosol] + 2 hydrobromic acid [cytosol] + hydrochloride [cytosol] + nitrogen [cytosol] + NNAL-N-glucuronide [cytosol] + N-nitrosomethanamine [cytosol] + S-(1,2-dichlorovinyl)glutathione [cytosol] + S-(2,2-dichloro-1-hydroxy)ethyl glutathione [cytosol] + S-(2-hydroxyethyl)glutathione [cytosol] + trans-5,6-dihydro-5,6-dihydroxy-7,12-dimethylbenz[a]anthracene [cytosol] + trichloroethanol glucuronide [cytosol] → xenobiotics [extracellular] Closed in the default model.

3. MAR00036
   (11R)-HPETE [cytosol] + (13E)-11alpha-hydroxy-9,15-dioxoprost-13-enoate [cytosol] + (13E)-tetranor-16-carboxy-LTE4 [peroxisome] + (18R)-hydroxy-(5Z,8Z,11Z,14Z,16E)-eicosapentaenoic acid [cytosol] + 10,11-dihydro-12R-hydroxy-LTC4 [cytosol] + 10,11-dihydro-12R-hydroxy-LTC4 [mitochondria] + 10,11-dihydro-12R-hydroxy-LTC4 [peroxisome] + 10-HETE [cytosol] + 10-HETE [endoplasmic reticulum] + 10-hydroxy-octadec-(12Z)-enoate-9-beta-D-glucuronide [cytosol] + 10-hydroxy-octadec-(12Z)-enoate-9-beta-D-glucuronide [endoplasmic reticulum] + 11,12,15-THETA [cytosol] + 11,12-DHET [cytosol] + 11,12-dihydroxy-(5E,7E,9E,14Z)-eicosatetraenoate [cytosol] + 11,14,15-THETA [cytosol] + 11,15-cyclo-8,12,14-trihydroxy-(5Z,9E)-eicosadienoic acid [cytosol] + 11beta-hydroxyandrost-4-ene-3,17-dione [cytosol] + 11beta-hydroxyandrost-4-ene-3,17-dione [mitochondria] + 11beta-hydroxyandrost-4-ene-3,17-dione [endoplasmic reticulum] + 11-dehydro-thromboxane B2 [cytosol] + 11-HETE [cytosol] + 11-HpODE [cytosol] + 11-trans-LTE4 [cytosol] + 12(R)-HPETE [cytosol] + 12(S)-HHT [cytosol] + 12,20-diHETE [cytosol] + 12,20-diHETE [endoplasmic reticulum] + 12,20-dioxo-LTB4 [cytosol] + 12-epi-LTB4 [cytosol] + 12-hetre [cytosol] + 12-hydroperoxyeicosatetraenoate-glyceryl-ester [cytosol] + 12-hydroxy-13-O-D-glucuronoside-octadec-(9Z)-enoate [cytosol] + 12-hydroxy-13-O-D-glucuronoside-octadec-(9Z)-enoate [endoplasmic reticulum] + 12-hydroxy-arachidonate [endoplasmic reticulum] + 12-O-D-glucuronoside-13-hydroxyoctadec-(9Z)-enoate [cytosol] + 12-O-D-glucuronoside-13-hydroxyoctadec-(9Z)-enoate [endoplasmic reticulum] + 12-oxo-10,11-dihydro-20-COOH-LTB4 [cytosol] + 12-oxo-10,11-dihydro-20-COOH-LTB4 [endoplasmic reticulum] + 12-oxo-c-LTB3 [endoplasmic reticulum] + 12-oxoETE [cytosol] + 13(S)-HODE [cytosol] + 13,14-dihydro-15-keto-PGD2 [cytosol] + 13,14-dihydro-lipoxin A4 [cytosol] + 13-cis-retinoyl-beta-D-glucuronide [endoplasmic reticulum] + 13-HETE [cytosol] + 14,15-DHET [cytosol] + 14,15-EET [endoplasmic reticulum] + 15(S)-HEPE [cytosol] + 15(S)-HETrE [cytosol] + 15-deoxy-delta-12,14-PGD2 [cytosol] + 15-deoxy-delta-12,14-PGJ2 [cytosol] + 15-deoxy-PGD2 [cytosol] + 15-epi-lipoxin A4 [cytosol] + 15-epi-lipoxin A4 [peroxisome] + 15-epi-lipoxin A4 [endoplasmic reticulum] + 15-epi-lipoxin A5 [cytosol] + 15-epi-lipoxin A5 [peroxisome] + 15-epi-lipoxin A5 [endoplasmic reticulum] + 15-epi-lipoxin B4 [cytosol] + 15-epi-lipoxin B4 [peroxisome] + 15-epi-lipoxin B4 [endoplasmic reticulum] + 15-epi-lipoxin B5 [cytosol] + 15-epi-lipoxin B5 [peroxisome] + 15-epi-lipoxin B5 [endoplasmic reticulum] + 15-keto-prostaglandin F2alpha [cytosol] + 15-oxo-prostaglandin E2-glyceryl ester [cytosol] + 16(R)-HETE [cytosol] + 16,18-oxo-18-CoA-dinor-LTE4 [peroxisome] + 17-HETE [cytosol] + 18-COOH-LTB4 [mitochondria] + 18-COOH-LTE4 [peroxisome] + 18-HETE [cytosol] + 18-hydroxy-arachidonate [endoplasmic reticulum] + 19(S)-HETE [cytosol] + 20-hydroxy-5S-HETE [cytosol] + 20-hydroxy-LTB5 [cytosol] + 20-hydroxy-LTB5 [endoplasmic reticulum] + 20-OH-hepoxilin A3 [cytosol] + 20-OH-hepoxilin A3 [endoplasmic reticulum] + 20-trihydroxy-LTB4 [cytosol] + 3(S),10(R)-OH-octadeca-6-trans-4,12-cis-trienoate [mitochondria] + 3(S),10(R)-OH-octadeca-6-trans-4,12-cis-trienoate [peroxisome] + 5(S),6(S)-epoxy-15(R)-HEPE [nucleus] + 5(S)-HEPE [peroxisome] + 5(S)-HpEPE [nucleus] + 5,12,18R-TriHEPE [cytosol] + 5,12,20-TriHETE [cytosol] + 5,12-dihydroxy-(6E)-LTB5 [cytosol] + 5,15-DiHETE [cytosol] + 5,6-DHET [cytosol] + 5,6-EET [endoplasmic reticulum] + 5,6-epoxy-(8Z)-tetradecenoic acid [cytosol] + 5-oxo-12(R)-hydroxy-eicosa-(8E,10E,14Z)-trienoyl-CoA [cytosol] + 5-oxo-12(R)-hydroxy-eicosa-(8E,10E,14Z)-trienoyl-CoA [endoplasmic reticulum] + 5-oxo-12(S)-hydroxy-eicosa-(8E,10E,14Z)-trienoyl-CoA [cytosol] + 5-oxo-12(S)-hydroxy-eicosa-(8E,10E,14Z)-trienoyl-CoA [endoplasmic reticulum] + 6,7-dihydro-12-epi-LTB4 [cytosol] + 6,7-dihydro-12-epi-LTB4 [mitochondria] + 6,7-dihydro-12-epi-LTB4 [peroxisome] + 6,7-dihydro-LTB4 [cytosol] + 6,7-dihydro-LTB4 [mitochondria] + 6,7-dihydro-LTB4 [peroxisome] + 6,7-dihydro-LTB4 [endoplasmic reticulum] + 6-oxo-prostaglandin E1 [cytosol] + 6-oxo-prostaglandin F1alpha [endoplasmic reticulum] + 6-trans-12-epi-LTB4 [cytosol] + 6-trans-12-epi-LTB4 [mitochondria] + 6-trans-12-epi-LTB4 [peroxisome] + 6-trans-LTB4 [cytosol] + 6-trans-LTB4 [mitochondria] + 6-trans-LTB4 [peroxisome] + 7-HETE [cytosol] + 8(S)-HETE [cytosol] + 8,9-DHET [cytosol] + 8,9-EET [endoplasmic reticulum] + 8,9-epoxy-(5Z)-tetradecenoic acid [cytosol] + 8-HETE [cytosol] + 9-HETE [cytosol] + hepoxilin A3-c [cytosol] + hepoxilin A3-c [peroxisome] + leukotriene D5 [cytosol] + lipoxin A4 [nucleus] + lipoxin A4 [peroxisome] + lipoxin A4 [endoplasmic reticulum] + lipoxin B4 [peroxisome] + lipoxin B4 [endoplasmic reticulum] + malonic-dialdehyde [cytosol] + N-acetyl-LTE4 [cytosol] + N-acetyl-LTE4 [nucleus] + omega-carboxy-trinor-LTB4 [mitochondria] + omega-carboxy-trinor-LTB4 [peroxisome] + prostaglandin E2 [endoplasmic reticulum] + prostaglandin E3 [nucleus] + prostaglandin H1 [endoplasmic reticulum] + prostaglandin J2 [endoplasmic reticulum] + prostaglandin-PGB2-glyceryl ester [cytosol] + prostaglandin-PGE2-1-glyceryl ester [cytosol] + prostaglandin-PGE2-3-glyceryl ester [cytosol] + S-(11-hydroxy-9-deoxy-delta12-PGD2)-glutathione [cytosol] + S-(11-OH-9-deoxy-delta9,12-PGD2)-glutathione [cytosol] + S-(PGA1)-glutathione [cytosol] + S-(PGA2)-glutathione [cytosol] + S-(PGJ2)-glutathione [cytosol] + trioxilin A3 [cytosol] + trioxilin A3 [peroxisome] + trioxilin A3 [endoplasmic reticulum] + trioxilin B3 [cytosol] → arachidonate derivatives [extracellular]

4. MAR00037
   16alpha-hydroxyestrone [cytosol] + 16alpha-hydroxyestrone [endoplasmic reticulum] + 19-hydroxytestosterone [endoplasmic reticulum] + 21-hydroxyallopregnanolone [cytosol] + 27alpha-hydroxy-7-dehydrocholesterol [cytosol] + 2-hydroxy-17beta-estradiol-1-S-glutathione [cytosol] + 2-hydroxy-17beta-estradiol-1-S-glutathione [mitochondria] + 2-hydroxy-17beta-estradiol-1-S-glutathione [peroxisome] + 2-hydroxy-17beta-estradiol-1-S-glutathione [endoplasmic reticulum] + 2-hydroxy-17beta-estradiol-4-S-glutathione [cytosol] + 2-hydroxy-17beta-estradiol-4-S-glutathione [mitochondria] + 2-hydroxy-17beta-estradiol-4-S-glutathione [peroxisome] + 2-hydroxy-17beta-estradiol-4-S-glutathione [endoplasmic reticulum] + 2-hydroxy-3-methoxy-17beta-estradiol [cytosol] + 2-hydroxy-3-methoxyestrone [cytosol] + 2-hydroxyestradiol-17beta [lysosome] + 2-hydroxyestradiol-17beta [endoplasmic reticulum] + 2-hydroxyestrone-1-S-glutathione [cytosol] + 2-hydroxyestrone-1-S-glutathione [mitochondria] + 2-hydroxyestrone-1-S-glutathione [peroxisome] + 2-hydroxyestrone-1-S-glutathione [endoplasmic reticulum] + 2-hydroxyestrone-4-S-glutathione [cytosol] + 2-hydroxyestrone-4-S-glutathione [mitochondria] + 2-hydroxyestrone-4-S-glutathione [peroxisome] + 2-hydroxyestrone-4-S-glutathione [endoplasmic reticulum] + 2-methoxyestradiol-17beta [cytosol] + 2-methoxyestrone [cytosol] + 2-methoxyestrone [endoplasmic reticulum] + 3alpha,7alpha,12alpha,25-tetrahydroxy-5beta-cholestane-24-one [endoplasmic reticulum] + 3alpha-hydroxy-5alpha-pregnan-20-one [cytosol] + 3-monoiodo-L-thyronine [endoplasmic reticulum] + 3-O-methyldopa [cytosol] + 4-(2-amino-3-hydroxyphenyl)-4-oxobutanoic acid-O-glucoside [cytosol] + 4-(methylnitrosamino)-1-(1-oxido-3-pyridinyl)-1-butanone [cytosol] + 4,6,7-trihydroxy-1,2,3,4-tetrahydroisoquinoline [cytosol] + 4,6-dihydroxyquinoline [cytosol] + 4,8-dihydroxyquinoline [cytosol] + 4-hydroxy-17beta-estradiol-2-S-glutathione [cytosol] + 4-hydroxy-17beta-estradiol-2-S-glutathione [mitochondria] + 4-hydroxy-17beta-estradiol-2-S-glutathione [peroxisome] + 4-hydroxy-17beta-estradiol-2-S-glutathione [endoplasmic reticulum] + 4-hydroxy-2-nonenal [cytosol] + 4-hydroxyestrone-2-S-glutathione [cytosol] + 4-hydroxyestrone-2-S-glutathione [mitochondria] + 4-hydroxyestrone-2-S-glutathione [peroxisome] + 4-hydroxyestrone-2-S-glutathione [endoplasmic reticulum] + 4-methoxy-17beta-estradiol [cytosol] + 4-methoxyestrone [cytosol] + estrone-2,3-semiquinone [endoplasmic reticulum] + estrone-3,4-semiquinone [endoplasmic reticulum] + methaneselenol [cytosol] → steroids [extracellular]

5. Protein pool for biomass reaction
   0.0721 glycyl-tRNA(gly) + 0.0801 L-alanyl-tRNA(ala) + 0.0512 L-arginyl-tRNA(arg) + 0.0375 L-asparaginyl-tRNA(asn) + 0.0556 L-aspartyl-tRNA(asp) + 0.0183 L-cysteinyl-tRNA(cys) + 0.0428 L-glutaminyl-tRNA(gln) + 0.0783 L-glutamyl-tRNA(glu) + 0.0228 L-histidyl-tRNA(his) + 0.0442 L-isoleucyl-tRNA(ile) + 0.0911 L-leucyl-tRNA(leu) + 0.0719 L-lysyl-tRNA(lys) + 0.0222 L-methionyl-tRNA(met) + 0.0368 L-phenylalanyl-tRNA(phe) + 0.051 L-prolyl-tRNA(pro) + 0.0661 L-seryl-tRNA(ser) + 0.0535 L-threonyl-tRNA(thr) + 0.0098 L-tryptophanyl-tRNA(trp) + 0.0281 L-tyrosyl-tRNA(tyr) + 0.0667 L-valyl-tRNA(val) → 0.0801 tRNA(ala) + 0.0512 tRNA(arg) + 0.0375 tRNA(asn) + 0.0556 tRNA(asp) + 0.0183 tRNA(cys) + 0.0428 tRNA(gln) + 0.0783 tRNA(glu) + 0.0721 tRNA(gly) + 0.0228 tRNA(his) + 0.0442 tRNA(ile) + 0.0911 tRNA(leu) + 0.0719 tRNA(lys) + 0.0222 tRNA(met) + 0.0368 tRNA(phe) + 0.051 tRNA(pro) + 0.0661 tRNA(ser) + 0.0535 tRNA(thr) + 0.0098 tRNA(trp) + 0.0281 tRNA(tyr) + 0.0667 tRNA(val) + protein pool biomass  (cytosol)

6. Generic human cell biomass reaction
   45 ATP [cytosol] + 0.0267 DNA [nucleus] + 45 H2O [cytosol] + 0.1124 RNA [cytosol] + 0.4062 glycogen [cytosol] + 0.0012 cofactor pool biomass [cytosol] + 5.3375 protein pool biomass [cytosol] + 0.2212 lipid pool biomass [cytosol] + 0.4835 metabolite pool biomass [cytosol] → 45 H+ [cytosol] + 45 Pi [cytosol] + biomass [cytosol]

7. Lipid pool for biomass reaction
   0.1155 cholesterol + 0.0115 cholesterol-ester pool + 0.0205 CL pool + 0.5029 PC-LD pool + 0.1905 PE-LD pool + 0.0692 PI pool + 0.019 PS-LD pool + 0.0613 SM pool + 0.0096 PG-CL pool → lipid pool biomass  (cytosol)

8. Small metabolite pool for biomass reaction
   0.0043 (S)-dihydroorotate + 0.0014 2,3-bisphospho-D-glycerate + 0.0022 3-phospho-D-glycerate + 0.0025 3-phosphoserine + 0.0002 acetyl-CoA + 0.0033 ADP + 0.0046 AKG + 0.0404 alanine + 0.0002 AMP + 0.0015 arginine + 0.0012 asparagine + 0.0865 aspartate + 0.0271 ATP + 0.0034 citrate + 0.0234 CoA + 0.0052 CTP + 0.0005 cysteine + 0.0001 dAMP + 0.0002 dCMP + 0.0094 DHAP + 0.0088 fructose-1,6-bisphosphate + 0.0006 fructose-6-phosphate + 0.0028 fumarate + 0.0008 GAP + 0.0002 GDP + 0.0039 glucose-6-phosphate + 0.3694 glutamate + 0.0998 glutamine + 0.0215 glycine + 0.0001 GMP + 0.0179 GSH + 0.0001 GSSG + 0.0039 GTP + 0.0024 histidine + 0.0002 isocitrate + 0.0102 isoleucine + 0.0102 leucine + 0.0029 lysine + 0.0081 malate + 0.0037 methionine + 0.0029 NAD+ + 0.0004 NADH + 0.0002 NADP+ + 0.0004 NADPH + 0.0049 phenylalanine + 0.0102 phenylpyruvate + 0.0071 proline + 0.034 pyruvate + 0.0002 ribose-5-phosphate + 0.0282 serine + 0.0388 threonine + 0.001 tryptophan + 0.0054 tyrosine + 0.0008 UDP + 0.0088 UDP-glucose + 0.0006 UDP-glucuronate + 0.052 UDP-N-acetylglucosamine + 0.0102 UTP + 0.0088 valine → metabolite pool biomass  (cytosol)

9. Cofactors and vitamins pool for biomass reaction
   0.0345 11-cis-retinol [cytosol] + 0.0172 18-hydroxy-all-trans-retinoate [cytosol] + 0.0172 18-hydroxy-all-trans-retinoate [endoplasmic reticulum] + 0.0172 24-oxo-1alpha,23,25-trihydroxyvitamin D3 [cytosol] + 0.0172 24-oxo-1alpha,23,25-trihydroxyvitamin D3 [mitochondria] + 0.0172 25-hydroxyvitamin D3-26,23-lactone [cytosol] + 0.0172 25-hydroxyvitamin D3-26,23-lactone [mitochondria] + 0.0345 3-carboxy-alpha-chromanol [cytosol] + 0.0172 4-hydroxyvitamin A1 [cytosol] + 0.0172 4-hydroxyvitamin A1 [endoplasmic reticulum] + 0.0172 4-OH-13-cis-retinal [cytosol] + 0.0172 4-OH-13-cis-retinal [endoplasmic reticulum] + 0.0172 4-OH-retinal [cytosol] + 0.0172 4-OH-retinal [endoplasmic reticulum] + 0.0345 4-oxo-13-cis-retinoate [endoplasmic reticulum] + 0.0172 4-oxo-9-cis-retinal [cytosol] + 0.0172 4-oxo-9-cis-retinal [endoplasmic reticulum] + 0.0172 4-oxo-9-cis-retinoyl-beta-glucuronide [cytosol] + 0.0172 4-oxo-9-cis-retinoyl-beta-glucuronide [endoplasmic reticulum] + 0.0172 4-oxo-all-trans-retinoate [cytosol] + 0.0172 4-oxo-all-trans-retinoate [endoplasmic reticulum] + 0.0345 4-oxoretinol [cytosol] + 0.0345 5,8-epoxy-13-cis-retinoate [cytosol] + 0.0345 9-cis-retinol [cytosol] + 0.0345 biotin [cytosol] + 0.0345 cobamide-coenzyme [mitochondria] + 0.0345 FADH2 [cytosol] + 0.0345 gamma-CEHC-glucuronide [cytosol] + 0.0345 heme [mitochondria] + 0.0345 L-carnitine [cytosol] + 0.0345 lipoic acid [cytosol] + 0.0345 N-retinylidene-N-retinylethanolamine [cytosol] + 0.0345 pyridoxal-phosphate [cytosol] + 0.0345 riboflavin [cytosol] + 0.0345 tetrahydrobiopterin [cytosol] + 0.0345 THF [cytosol] + 0.0345 thiamin-PP [cytosol] + 0.0345 ubiquinol [mitochondria] → cofactor pool biomass [cytosol]

Subsystem: Artificial reactions